L-arginine biosynthesis IV (archaebacteria) in an organism or community that the file does not name
Subsystem of Cecum.out.p_ctg.gfa.seq.fa.len.linear.fa.bin.762 (ParkinsonLab/ChickenGIT_modeling), a genome-scale metabolic model of an organism or community that the file does not name. It holds 4 reactions and 4 genes.

reaction | equation | compartment | EC | gene rule | PMID
rxn00414_c0: hydrogen-carbonate:L-glutamine amido-ligase (ADP-forming, carbamate-phosphorylating) | H2O + 2 ATP + L-Glutamine + H2CO3 => Phosphate + 2 H+ + 2 ADP + Carbamoylphosphate + L-Glutamate | cytosol | 6.3.5.5, 2.7.2.9 | sequence_2_477067_478128 and sequence_2_478127_481303 | -
rxn01434_c0: L-Citrulline:L-aspartate ligase (AMP-forming) | ATP + L-Aspartate + Citrulline => PPi + 2 H+ + AMP + L-Argininosuccinate | cytosol | 6.3.4.5 | sequence_2_604350_605549 | -
rxn00802_c0: 2-(Nomega-L-arginino)succinate arginine-lyase (fumarate-forming) | L-Argininosuccinate <=> L-Arginine + Fumarate | cytosol | 4.3.2.1 | sequence_2_605584_606918 | -
rxn07456_c0: rxn07456 | 2 ATP + NH3 + H2CO3 => Phosphate + 2 H+ + 2 ADP + Carbamoylphosphate | cytosol | 6.3.5.5, 2.7.2.9 | sequence_2_477067_478128 and sequence_2_478127_481303 | -